A KEGG organism pathway
Organism: Arthrobacter sp. ERGS1:01 (Prokaryotes > Bacteria > Actinomycetota > Arthrobacter)
Genes are placed on KEGG's reference pathway by orthology. The organism may not use every step.

Interactions and regulation (reference wiring, genes placed by orthology)
- AL755_01005 [ptsI] activates AL755_01000 [ptsH]/AL755_12110 [ptsH] by phosphorylation.
- AL755_01000 [ptsH]/AL755_12110 [ptsH] activates AL755_01010 [fruA]/AL755_18260 [fruB] by phosphorylation.
- AL755_01015 [fruK] is linked to beta-D-Fructose 1,6-bisphosphate (relation type not given).

Genes
- AL755_01005: phosphoenolpyruvate-protein phosphotransferase [K08483; EC 2.7.3.9]
- AL755_01000: phosphotransferase [K02784]
- AL755_12110: hypothetical protein [K02784]
- AL755_01010: PTS lactose transporter subunit IIC [K02770; EC 2.7.1.202]
- AL755_18260: PTS fructose transporter subunit IIA [K02768; EC 2.7.1.202]
- AL755_01015: 1-phosphofructokinase [K00882; EC 2.7.1.56]

The pathway described above: Phosphotransferase system (PTS) - Arthrobacter sp. ERGS1:01
KEGG pathway are02060
Class: Environmental Information Processing > Membrane transport

The phosphoenolpyruvate (PEP)-dependent phosphotransferase system (PTS) is a major mechanism used by bacteria for uptake of carbohydrates, particularly hexoses, hexitols, and disaccharides, where the source of energy is from PEP. The PTS consists of two general components, enzyme I (EI) and histidine phosphocarrier protein (HPr), and of membrane-bound sugar specific permeases (enzymes II). Each enzyme II (EII) complex consists of one or two hydrophobic integral membrane domains (domains C and D) and two hydrophilic domains (domains A and B). EII complexes may exist as distinct proteins or as a single multidomain protein. The PTS catalyzes the uptake of carbohydrates and their conversion into their respective phosphoesters during transport. There are four successive phosphoryl transfers in the PTS. Initial autophosphorylation of EI, using PEP as a substrate, is followed by transfer of the phosphoryl group from EI to HPr. EIIA catalyzes the self-phosphoryl transfer from HPr after which the phosphoryl group is transferred to histidine or cysteine residues of EIIB. The sugar is transported through the membrane-bound EIIC and is phosphorylated by the appropriate sugar-specific EIIB.
